One subsystem of input (galaxyproject/tools-iuc), a genome-scale metabolic model of an organism or community that the file does not name: 7 reactions and 5 genes.
The model file names no subsystems; reactions are grouped by the subsystem or pathway that their identifiers have in BiGG, VMH, KEGG or MetaCyc, so a group may be only a fragment of its pathway.

- Fumarate + Menaquinol 8 → Succinate + Menaquinone 8 in the cytosol. fumarate reductase (EC 1.3.5.1), encoded by (sp_P00363_FRDA_ECOLI or sp_P0AC41_SDHA_ECOLI or sp_P0AC47_FRDB_ECOLI) and sp_P0A8Q0_FRDC_ECOLI and sp_P0A8Q3_FRDD_ECOLI.
- Succinate + Ubiquinone-8 → Fumarate + Ubiquinol-8 in the cytosol. fumarate reductase complex (i.e. FRD, involved in anaerobic respiration, repressed in aerobic respiration) (EC 1.3.5.1), encoded by (sp_P00363_FRDA_ECOLI or sp_P0AC41_SDHA_ECOLI or sp_P0AC47_FRDB_ECOLI) and sp_P0A8Q0_FRDC_ECOLI and sp_P0A8Q3_FRDD_ECOLI.
- Fumarate + 2-Demethylmenaquinol 8 → Succinate + 2-Demethylmenaquinone 8 in the cytosol. fumarate reductase (EC 1.3.5.1), encoded by (sp_P00363_FRDA_ECOLI or sp_P0AC41_SDHA_ECOLI or sp_P0AC47_FRDB_ECOLI) and sp_P0A8Q0_FRDC_ECOLI and sp_P0A8Q3_FRDD_ECOLI.
- Succinate + Ubiquinone-6 → Fumarate + Ubiquinol-6 in the cytosol. Succinic dehydrogenase (EC 1.3.5.1), encoded by (sp_P00363_FRDA_ECOLI or sp_P0AC41_SDHA_ECOLI or sp_P0AC47_FRDB_ECOLI) and sp_P0A8Q0_FRDC_ECOLI and sp_P0A8Q3_FRDD_ECOLI.
- Fumarate + Menaquinol6 → Succinate + Menaquinone6 in the cytosol. fumarate reductase (EC 1.3.5.1), encoded by (sp_P00363_FRDA_ECOLI or sp_P0AC41_SDHA_ECOLI or sp_P0AC47_FRDB_ECOLI) and sp_P0A8Q0_FRDC_ECOLI and sp_P0A8Q3_FRDD_ECOLI.
- Fumarate [cytosol] + mql7 [extracellular space] ⇌ Succinate [cytosol] + Menaquinone 7 [extracellular space]. succinate dehydrogenase (menaquinol 7:0 proton) (EC 1.3.5.1), encoded by (sp_P00363_FRDA_ECOLI or sp_P0AC41_SDHA_ECOLI or sp_P0AC47_FRDB_ECOLI) and sp_P0A8Q0_FRDC_ECOLI and sp_P0A8Q3_FRDD_ECOLI.
- Fumarate [cytosol] + methymenaquinol 7 [extracellular space] → Succinate [cytosol] + methylmenaquinone 7 [extracellular space]. succinate dehydrogenase (methylmenaquinol 7: 0proton) (EC 1.3.5.1), encoded by (sp_P00363_FRDA_ECOLI or sp_P0AC41_SDHA_ECOLI or sp_P0AC47_FRDB_ECOLI) and sp_P0A8Q0_FRDC_ECOLI and sp_P0A8Q3_FRDD_ECOLI.

Subsystem: hydrogen to fumarate electron transfer